# 1,6-Anhydro-N-acetylmuramic Acid Recycling (SMP0503308, PW529372)

Organism: Escherichia coli DH1
Category: Metabolite Pathway / Metabolic
Propagated by homology from SMP0002076

## Summary
Most bacteria, including Escherichia coli, are composed of murein which protects and stabilizes the cell wall. Over half of the murein is broken down by Escherichia coli and recycled for the next generation. The main muropeptide is GlcNAc-anhydro-N-acetylmuramic acid (anhMurNAc)-l-Ala-γ-d-Glu-meso-Dap-d-Ala which enters the cytoplasm by AmpG protein. The peptide is then released from the muropeptide. 1,6-Anhydro-N-acetylmuramic acid (anhMurNAc) is recycled by its conversion to N-acetylglucosamine-phosphate (GlcNAc-P). The sugar is phosphorylated by anhydro-N-acetylmuramic acid kinase (AnmK) to produce MurNAc-P. Etherase cleaves MurNAc-P to produce N-acetyl-D-glucosamine 6-phosphate. The product can undergo further degradation or be recycled into peptidoglycan monomers. The pathway's final product is a peptidoglycan biosynthesis precursor, UDP-N-acetyl-α-D-muramate. The enzyme muropeptide ligase (mpl), attaches the recovered Ala-Glu-DAP tripeptide to the precursor UDP-N-acetyl-α-D-muramate to return to the peptide to the peptidoglycan biosynthetic pathway to synthesize the cell wall.

## References
PMID 8905232, PMID 9278503, PMID 16738553, PMID 20036252, PMID 2691840, PMID 2607970, PMID 9097039, PMID 9205837, PMID 9143339, PMID 16630633, PMID 2668691, PMID 8244950, PMID 8407787, PMID 8083170, PMID 6395859